Metabolic pathways - Cyphomyrmex costatus (part 2 of 7)
KEGG pathway ccoa01100
Organism: Cyphomyrmex costatus (Eukaryotes > Animals > Insects > Hymenoptera)
The steps and any description are KEGG's general ones. This genome's genes are matched to them by orthology.
Only part of this genome's gene assignments is listed here.

Adenine ribonucleotide degradation, AMP => Urate (module M00958, complete in this genome)
6) Hypoxanthine <=> Xanthine. Hypoxanthine + NAD+ + H2O <=> Xanthine + NADH + H+ (R01768, EC 1.17.1.4). Catalysed by xanthine dehydrogenase/oxidase: 108773237, 108773240, 108775815, 108775817, 108779633, 108779643, 108781156, 108783504. Alternatively: Hypoxanthine + Oxygen + H2O <=> Xanthine + Hydrogen peroxide (R01769, EC 1.17.3.2). Catalysed by xanthine dehydrogenase/oxidase: 108773237, 108773240, 108775815, 108775817, 108779633, 108779643, 108781156, 108783504.
7) Xanthine <=> Urate. Xanthine + NAD+ + H2O <=> Urate + NADH + H+ (R02103, EC 1.17.1.4). Catalysed by xanthine dehydrogenase/oxidase: 108773237, 108773240, 108775815, 108775817, 108779633, 108779643, 108781156, 108783504. Alternatively: Xanthine + H2O + Oxygen <=> Urate + Hydrogen peroxide (R02107, EC 1.17.3.2). Catalysed by xanthine dehydrogenase/oxidase: 108773237, 108773240, 108775815, 108775817, 108779633, 108779643, 108781156, 108783504.

Gluconeogenesis, oxaloacetate => fructose-6P (module M00003, complete in this genome)
1) Oxaloacetate <=> Phosphoenolpyruvate. GTP + Oxaloacetate <=> GDP + Phosphoenolpyruvate + CO2 (R00431, EC 4.1.1.32). Catalysed by phosphoenolpyruvate carboxykinase (GTP): 108773029. Alternatively: ITP + Oxaloacetate <=> IDP + Phosphoenolpyruvate + CO2 (R00726, EC 4.1.1.32). Catalysed by phosphoenolpyruvate carboxykinase (GTP): 108773029.
2) Phosphoenolpyruvate <=> 2-Phospho-D-glycerate. Reaction R00658 (Eno), as in step 9 of module M00001.
3) 2-Phospho-D-glycerate <=> 3-Phospho-D-glycerate. Reaction R01518 (Pglym78), as in step 8 of module M00001.
4) 3-Phospho-D-glycerate <=> 3-Phospho-D-glyceroyl phosphate. Reaction R01512 (Pgk), as in step 7 of module M00001.
5) 3-Phospho-D-glyceroyl phosphate <=> D-Glyceraldehyde 3-phosphate. Reaction R01061 or R01063.
6) D-Glyceraldehyde 3-phosphate <=> Glycerone phosphate. Reaction R01015 (Tpi), as in step 5 of module M00001.
7) Glycerone phosphate + D-Glyceraldehyde 3-phosphate <=> D-Fructose 1,6-bisphosphate. Reaction R01068 (Ald1), as in step 4 of module M00001.
8) D-Fructose 1,6-bisphosphate <=> D-Fructose 6-phosphate. D-Fructose 1,6-bisphosphate + H2O <=> D-Fructose 6-phosphate + Orthophosphate (R00762, EC 3.1.3.11). Catalysed by fructose-1,6-bisphosphatase I: fbp (108773016).

Glucuronate pathway (uronate pathway) (module M00014, complete in this genome)
1) UDP-glucose <=> UDP-glucuronate. UDP-glucose + H2O + 2 NAD+ <=> UDP-glucuronate + 2 NADH + 2 H+ (R00286, EC 1.1.1.22). Catalysed by UDPglucose 6-dehydrogenase: sgl (108782064).
2) UDP-glucuronate <=> beta-D-Glucuronoside. UDP-glucuronate + ROH <=> UDP + beta-D-Glucuronoside (R01383, EC 2.4.1.17). Catalysed by glucuronosyltransferase: 108772854, 108781317.
3) beta-D-Glucuronoside <=> D-Glucuronate. H2O + beta-D-Glucuronoside <=> D-Glucuronate + Alcohol (R01478, EC 3.2.1.31). Catalysed by beta-glucuronidase: 108775850.
4) D-Glucuronate <=> L-Gulonate. L-Gulonate + NADP+ <=> D-Glucuronate + NADPH + H+ (R01481, EC 1.1.1.2). Catalysed by alcohol dehydrogenase (NADP+): 108775503.
5) L-Gulonate <=> 3-Dehydro-L-gulonate. L-Gulonate + NAD+ <=> 3-Dehydro-L-gulonate + NADH + H+ (R02640, EC 1.1.1.45). Catalysed by L-gulonate 3-dehydrogenase: Had1 (108776495).
6) 3-Dehydro-L-gulonate <=> L-Xylulose. Reaction R01905.
7) L-Xylulose <=> Xylitol. Xylitol + NADP+ <=> L-Xylulose + NADPH + H+ (R01904, EC 1.1.1.10). Catalysed by L-xylulose reductase: 108772802.
8) Xylitol <=> D-Xylulose. Xylitol + NAD+ <=> D-Xylulose + NADH + H+ (R01896, EC 1.1.1.14). Catalysed by L-iditol 2-dehydrogenase: 108773984.
9) D-Xylulose <=> D-Xylulose 5-phosphate. ATP + D-Xylulose <=> ADP + D-Xylulose 5-phosphate (R01639, EC 2.7.1.17). Catalysed by xylulokinase: 108771450.

Heme biosynthesis, animals and fungi, glycine => heme (module M00868, complete in this genome)
1) Glycine <=> 5-Aminolevulinate. Reaction R00830.
2) 5-Aminolevulinate <=> Porphobilinogen. 2 5-Aminolevulinate <=> Porphobilinogen + 2 H2O (R00036, EC 4.2.1.24). Catalysed by porphobilinogen synthase: Pbgs (108772051).
3) Porphobilinogen <=> Hydroxymethylbilane. 4 Porphobilinogen + H2O <=> Hydroxymethylbilane + 4 Ammonia (R00084, EC 2.5.1.61). Catalysed by hydroxymethylbilane synthase: l(3)02640 (108779457).
4) Hydroxymethylbilane <=> Uroporphyrinogen III. Hydroxymethylbilane <=> Uroporphyrinogen III + H2O (R03165, EC 4.2.1.75). Catalysed by uroporphyrinogen-III synthase: Uros1 (108778421).
5) Uroporphyrinogen III <=> Coproporphyrinogen III. Uroporphyrinogen III <=> Coproporphyrinogen III + 4 CO2 (R03197, EC 4.1.1.37). Catalysed by uroporphyrinogen decarboxylase: Urod (108774973).
6) Coproporphyrinogen III <=> Protoporphyrinogen IX. Coproporphyrinogen III + Oxygen <=> Protoporphyrinogen IX + 2 CO2 + 2 H2O (R03220, EC 1.3.3.3). Catalysed by coproporphyrinogen III oxidase: Coprox (108778674).
7) Protoporphyrinogen IX <=> Protoporphyrin. Protoporphyrinogen IX + 3 Oxygen <=> Protoporphyrin + 3 Hydrogen peroxide (R03222, EC 1.3.3.4). Catalysed by protoporphyrinogen/coproporphyrinogen III oxidase: Ppox (108772732).
8) Protoporphyrin <=> Heme. Protoporphyrin + Fe2+ <=> Heme + 2 H+ (R00310, EC 4.98.1.1). Catalysed by protoporphyrin/coproporphyrin ferrochelatase: FeCH (108777757).

Pyrimidine degradation, uracil => beta-alanine, thymine => 3-aminoisobutanoate (module M00046, complete in this genome)
1) Uracil <=> 5,6-Dihydrouracil. 5,6-Dihydrouracil + NADP+ <=> Uracil + NADPH + H+ (R00978, EC 1.3.1.2). Catalysed by dihydropyrimidine dehydrogenase (NADP+): su(r) (108777175).
2) 5,6-Dihydrouracil <=> 3-Ureidopropionate. 5,6-Dihydrouracil + H2O <=> 3-Ureidopropionate (R02269, EC 3.5.2.2). Catalysed by dihydropyrimidinase: CRMP (108775239).
3) 3-Ureidopropionate <=> beta-Alanine. 3-Ureidopropionate + H2O <=> beta-Alanine + CO2 + Ammonia (R00905, EC 3.5.1.6). Catalysed by beta-ureidopropionase: pyd3 (108780279).
4) New starting compound: Thymine <=> (R)-5,6-Dihydrothymine. (R)-5,6-Dihydrothymine + NADP+ <=> Thymine + NADPH + H+ (R01415, EC 1.3.1.2). Catalysed by dihydropyrimidine dehydrogenase (NADP+): su(r).
5) (R)-5,6-Dihydrothymine <=> (R)-3-Ureidoisobutyrate. (R)-5,6-Dihydrothymine + H2O <=> (R)-3-Ureidoisobutyrate (R03055, EC 3.5.2.2). Catalysed by dihydropyrimidinase: CRMP.
6) (R)-3-Ureidoisobutyrate <=> (R)-3-Amino-2-methylpropanoate. (R)-3-Ureidoisobutyrate + H2O <=> (R)-3-Amino-2-methylpropanoate + CO2 + Ammonia (R04666, EC 3.5.1.6). Catalysed by beta-ureidopropionase: pyd3.

Citrate cycle, first carbon oxidation, oxaloacetate => 2-oxoglutarate (module M00010, complete in this genome)
1) Oxaloacetate + Acetyl-CoA <=> Citrate. Reaction R00351.
2) Citrate <=> Isocitrate. Citrate <=> cis-Aconitate + H2O (R01325, EC 4.2.1.3). Catalysed by aconitate hydratase: 108783608. Then: Isocitrate <=> cis-Aconitate + H2O (R01900, EC 4.2.1.3). Catalysed by aconitate hydratase: 108783608. Alternatively: Citrate <=> Isocitrate (R01324, EC 4.2.1.3). Catalysed by aconitate hydratase: 108783608.
3) Isocitrate <=> 2-Oxoglutarate. Isocitrate + NADP+ <=> Oxalosuccinate + NADPH + H+ (R01899, EC 1.1.1.42). Catalysed by isocitrate dehydrogenase: Idh (108779859). Then: Oxalosuccinate <=> 2-Oxoglutarate + CO2 (R00268, EC 1.1.1.42). Catalysed by isocitrate dehydrogenase: Idh. Alternatively: Isocitrate + NADP+ <=> 2-Oxoglutarate + CO2 + NADPH + H+ (R00267, EC 1.1.1.42). Catalysed by isocitrate dehydrogenase: Idh.

Citrate cycle, second carbon oxidation, 2-oxoglutarate => oxaloacetate (module M00011, complete in this genome)
1) 2-Oxoglutarate + Enzyme N6-(lipoyl)lysine => [Dihydrolipoyllysine-residue succinyltransferase] S-succinyldihydrolipoyllysine. Reaction R00621 then R03316 or R01700.
2) [Dihydrolipoyllysine-residue succinyltransferase] S-succinyldihydrolipoyllysine => Succinyl-CoA + Enzyme N6-(dihydrolipoyl)lysine. Succinyl-CoA + Enzyme N6-(dihydrolipoyl)lysine <=> CoA + [Dihydrolipoyllysine-residue succinyltransferase] S-succinyldihydrolipoyllysine (R02570, EC 2.3.1.61). Catalysed by 2-oxoglutarate dehydrogenase E2 component (dihydrolipoamide succinyltransferase): 108773417.
3) Enzyme N6-(dihydrolipoyl)lysine <=> Enzyme N6-(lipoyl)lysine. Reaction R07618 (108773589), as in step 4 of module M00036.
4) Succinyl-CoA <=> Succinate. GTP + Succinate + CoA <=> GDP + Orthophosphate + Succinyl-CoA (R00432, EC 6.2.1.4). Catalysed by succinyl-CoA synthetase alpha subunit: Scsalpha1 (108774433); succinyl-CoA synthetase beta subunit: ScsbetaA (108779665). Alternatively: ITP + Succinate + CoA <=> IDP + Orthophosphate + Succinyl-CoA (R00727, EC 6.2.1.4). Catalysed by succinyl-CoA synthetase alpha subunit: Scsalpha1; succinyl-CoA synthetase beta subunit: ScsbetaA.
5) Succinate <=> Fumarate. Quinone + Succinate <=> Hydroquinone + Fumarate (R02164, EC 1.3.5.1). Catalysed by succinate dehydrogenase (ubiquinone) cytochrome b560 subunit: 108780944; succinate dehydrogenase (ubiquinone) membrane anchor subunit: SdhD (108776844).
6) Fumarate <=> (S)-Malate. (S)-Malate <=> Fumarate + H2O (R01082, EC 4.2.1.2). Catalysed by fumarate hydratase, class II: 108782081.
7) (S)-Malate <=> Oxaloacetate. (S)-Malate + NAD+ <=> Oxaloacetate + NADH + H+ (R00342, EC 1.1.1.37). Catalysed by malate dehydrogenase: Mdh1 (108782795); malate dehydrogenase: Mdh2 (108778751).

C5 isoprenoid biosynthesis, mevalonate pathway (module M00095, complete in this genome)
1) Acetyl-CoA <=> Acetoacetyl-CoA. Reaction R00238 (yip2, Mtpbeta), as in step 28 of module M00087.
2) Acetoacetyl-CoA + Acetyl-CoA <=> (S)-3-Hydroxy-3-methylglutaryl-CoA. (S)-3-Hydroxy-3-methylglutaryl-CoA + CoA <=> Acetyl-CoA + H2O + Acetoacetyl-CoA (R01978, EC 2.3.3.10). Catalysed by hydroxymethylglutaryl-CoA synthase: Hmgs (108782096).
3) (S)-3-Hydroxy-3-methylglutaryl-CoA <=> (R)-Mevalonate. (R)-Mevalonate + CoA + 2 NADP+ <=> (S)-3-Hydroxy-3-methylglutaryl-CoA + 2 NADPH + 2 H+ (R02082, EC 1.1.1.34). Catalysed by hydroxymethylglutaryl-CoA reductase (NADPH): Hmgcr (108774380).
4) (R)-Mevalonate <=> (R)-5-Phosphomevalonate. Reaction R02245.
5) (R)-5-Phosphomevalonate <=> (R)-5-Diphosphomevalonate. ATP + (R)-5-Phosphomevalonate <=> ADP + (R)-5-Diphosphomevalonate (R03245, EC 2.7.4.2). Catalysed by phosphomevalonate kinase: Pmvk (108779623).
6) (R)-5-Diphosphomevalonate <=> Isopentenyl diphosphate. ATP + (R)-5-Diphosphomevalonate <=> ADP + Orthophosphate + Isopentenyl diphosphate + CO2 (R01121, EC 4.1.1.33). Catalysed by diphosphomevalonate decarboxylase: Mvd (108781284).
7) Isopentenyl diphosphate <=> Dimethylallyl diphosphate (R01123, EC 5.3.3.2). Catalysed by isopentenyl-diphosphate Delta-isomerase: 108776966.

Malonate semialdehyde pathway, propanoyl-CoA => acetyl-CoA (module M00013, complete in this genome)
1) Propanoyl-CoA <=> Propenoyl-CoA. Electron-transferring flavoprotein + Propanoyl-CoA <=> Reduced electron-transferring flavoprotein + Propenoyl-CoA (R04432, EC 1.3.8.1). Catalysed by butyryl-CoA dehydrogenase: Arc42.
2) Propenoyl-CoA <=> 3-Hydroxypropionyl-CoA. 3-Hydroxypropionyl-CoA <=> Propenoyl-CoA + H2O (R03045, EC 4.2.1.17, 4.2.1.-). Catalysed by enoyl-CoA hydratase: Echs1; enoyl-CoA hydratase / long-chain 3-hydroxyacyl-CoA dehydrogenase: Mtpalpha; multifunctional beta-oxidation protein: 108775352.
3) 3-Hydroxypropionyl-CoA <=> 3-Hydroxypropanoate. Reaction R03158.
4) 3-Hydroxypropanoate <=> 3-Oxopropanoate. 3-Hydroxypropanoate + NAD+ <=> 3-Oxopropanoate + NADH + H+ (R01608, EC 1.1.1.59). Catalysed by 3-hydroxyisobutyrate/3-hydroxypropionate dehydrogenase: 108780490.
5) 3-Oxopropanoate <=> Acetyl-CoA. 3-Oxopropanoate + CoA + NAD+ <=> Acetyl-CoA + CO2 + NADH + H+ (R00705, EC 1.2.1.18, 1.2.1.27). Catalysed by malonate-semialdehyde dehydrogenase (acetylating) / methylmalonate-semialdehyde dehydrogenase: 108772725. Alternatively: 3-Oxopropanoate + CoA + NADP+ <=> Acetyl-CoA + CO2 + NADPH + H+ (R00706, EC 1.2.1.18). Catalysed by malonate-semialdehyde dehydrogenase (acetylating) / methylmalonate-semialdehyde dehydrogenase: 108772725.

Coenzyme A biosynthesis, pantothenate => CoA (module M00120, complete in this genome)
1) Pantothenate <=> D-4'-Phosphopantothenate. ATP + Pantothenate <=> ADP + D-4'-Phosphopantothenate (R03018, EC 2.7.1.33). Catalysed by type II pantothenate kinase: fbl (108783618).
2) D-4'-Phosphopantothenate <=> (R)-4'-Phosphopantothenoyl-L-cysteine. ATP + D-4'-Phosphopantothenate + L-Cysteine <=> AMP + Diphosphate + (R)-4'-Phosphopantothenoyl-L-cysteine (R04230, EC 6.3.2.51). Catalysed by phosphopantothenate---cysteine ligase (ATP): Ppcs (108780459).
3) (R)-4'-Phosphopantothenoyl-L-cysteine <=> Pantetheine 4'-phosphate. (R)-4'-Phosphopantothenoyl-L-cysteine <=> Pantetheine 4'-phosphate + CO2 (R03269, EC 4.1.1.36). Catalysed by phosphopantothenoylcysteine decarboxylase: Ppcdc (108775899).
4) Pantetheine 4'-phosphate <=> Dephospho-CoA. ATP + Pantetheine 4'-phosphate <=> Diphosphate + Dephospho-CoA (R03035, EC 2.7.7.3). Catalysed by phosphopantetheine adenylyltransferase / dephospho-CoA kinase: Ppat-Dpck (108771527).
5) Dephospho-CoA <=> CoA. ATP + Dephospho-CoA <=> ADP + CoA (R00130, EC 2.7.1.24). Catalysed by phosphopantetheine adenylyltransferase / dephospho-CoA kinase: Ppat-Dpck.

N-glycan precursor trimming (module M00073, complete in this genome)
1) (Glc)3 (GlcNAc)2 (Man)9 (Asn)1 <=> (Glc)2 (GlcNAc)2 (Man)9 (Asn)1. H2O + G00009 <=> beta-D-Glucose + G00171 (R05979, EC 3.2.1.106). Catalysed by mannosyl-oligosaccharide glucosidase: GCS1 (108771418).
2) (Glc)2 (GlcNAc)2 (Man)9 (Asn)1 <=> (Glc)1 (GlcNAc)2 (Man)9 (Asn)1. H2O + G00171 <=> D-Glucose + G00010 (R05980, EC 3.2.1.207). Catalysed by mannosyl-oligosaccharide alpha-1,3-glucosidase: GCS2alpha (108775036).
3) (Glc)1 (GlcNAc)2 (Man)9 (Asn)1 <=> (GlcNAc)2 (Man)9 (Asn)1. H2O + G00010 <=> D-Glucose + G00011 (R05981, EC 3.2.1.207). Catalysed by mannosyl-oligosaccharide alpha-1,3-glucosidase: GCS2alpha.
4) (GlcNAc)2 (Man)9 (Asn)1 <=> (GlcNAc)2 (Man)8 (Asn)1. H2O + G00011 <=> D-Mannose + G10694 (R06722, EC 3.2.1.209). Catalysed by endoplasmic reticulum Man9GlcNAc2 1,2-alpha-mannosidase: alpha-Man-Ib (108779957).
5) (GlcNAc)2 (Man)8 (Asn)1 <=> (GlcNAc)2 (Man)5 (Asn)1. G10694 + 3 H2O <=> G00012 + 3 D-Mannose (R12479, EC 3.2.1.113). Catalysed by mannosyl-oligosaccharide alpha-1,2-mannosidase: alpha-Man-Ia (108780675).

Guanine ribonucleotide degradation, GMP => Urate (module M00959, complete in this genome)
1) GMP <=> Guanosine. GMP + H2O <=> Guanosine + Orthophosphate (R01227, EC 3.1.3.5). Catalysed by 5'-nucleotidase: Nt5b; 5'-nucleotidase: 108776638.
2) Guanosine <=> Guanine. Guanosine + Orthophosphate <=> Guanine + alpha-D-Ribose 1-phosphate (R02147, EC 2.4.2.1). Catalysed by purine-nucleoside phosphorylase: 108772273.
3) Guanine <=> Xanthine. Guanine + H2O <=> Xanthine + Ammonia (R01676, EC 3.5.4.3). Catalysed by guanine deaminase: DhpD (108783351).
4) Xanthine <=> Urate. Reaction R02103 (108773237, 108773240, 108775815, 108775817, 108779633, 108779643, 108781156, 108783504), as in step 7 of module M00958. Alternatively: Reaction R02107 (108773237, 108773240, 108775815, 108775817, 108779633, 108779643, 108781156, 108783504), as in step 7 of module M00958.

Inositol phosphate metabolism, PI=> PIP2 => Ins(1,4,5)P3 => Ins(1,3,4,5)P4 (module M00130, complete in this genome)
1) 1-Phosphatidyl-D-myo-inositol <=> 1-Phosphatidyl-1D-myo-inositol 4-phosphate. ATP + 1-Phosphatidyl-D-myo-inositol <=> ADP + 1-Phosphatidyl-1D-myo-inositol 4-phosphate (R03361, EC 2.7.1.67). Catalysed by phosphatidylinositol 4-kinase A: Pi4KIIIalpha (108773598); phosphatidylinositol 4-kinase type 2: Pi4KIIalpha (108774913); phosphatidylinositol 4-kinase B: fwd (108774489).
2) 1-Phosphatidyl-1D-myo-inositol 4-phosphate <=> 1-Phosphatidyl-D-myo-inositol 4,5-bisphosphate. ATP + 1-Phosphatidyl-1D-myo-inositol 4-phosphate <=> ADP + 1-Phosphatidyl-D-myo-inositol 4,5-bisphosphate (R03469, EC 2.7.1.68). Catalysed by 1-phosphatidylinositol-4-phosphate 5-kinase: PIP5K59B (108780426).
3) 1-Phosphatidyl-D-myo-inositol 4,5-bisphosphate <=> D-myo-Inositol 1,4,5-trisphosphate. 1-Phosphatidyl-D-myo-inositol 4,5-bisphosphate + H2O <=> D-myo-Inositol 1,4,5-trisphosphate + 1,2-Diacyl-sn-glycerol (R03435, EC 3.1.4.11). Catalysed by phosphatidylinositol phospholipase C, gamma-1: sl (108780884); phosphatidylinositol phospholipase C, epsilon: 108775263.
4) D-myo-Inositol 1,4,5-trisphosphate <=> 1D-myo-Inositol 1,3,4,5-tetrakisphosphate. ATP + D-myo-Inositol 1,4,5-trisphosphate <=> ADP + 1D-myo-Inositol 1,3,4,5-tetrakisphosphate (R03433, EC 2.7.1.127). Catalysed by 1D-myo-inositol-triphosphate 3-kinase: IP3K1 (108780155).

Sphingosine biosynthesis (module M00099, complete in this genome)
1) Palmitoyl-CoA <=> 3-Dehydrosphinganine. Reaction R01281.
2) 3-Dehydrosphinganine <=> Sphinganine. Sphinganine + NADP+ <=> 3-Dehydrosphinganine + NADPH + H+ (R02978, EC 1.1.1.102). Catalysed by 3-dehydrosphinganine reductase: Kdsr (108773676).
3) Sphinganine <=> Dihydroceramide. Acyl-CoA + Sphinganine <=> CoA + Dihydroceramide (R06517, EC 2.3.1.291). Catalysed by sphingoid base N-palmitoyltransferase: schlank (108778140).
4) Dihydroceramide <=> N-Acylsphingosine. Dihydroceramide + 2 Ferrocytochrome b5 + Oxygen + 2 H+ <=> N-Acylsphingosine + 2 Ferricytochrome b5 + 2 H2O (R06519, EC 1.14.19.17). Catalysed by sphingolipid 4-desaturase/C4-monooxygenase: ifc (108779068).
5) N-Acylsphingosine <=> Sphingosine. N-Acylsphingosine + H2O <=> Fatty acid + Sphingosine (R01494, EC 3.5.1.23). Catalysed by alkaline ceramidase: bwa (108778510).

Glycine cleavage system (module M00621, complete in this genome)
1) Glycine + Lipoylprotein <=> [Protein]-S8-aminomethyldihydrolipoyllysine + CO2 (R03425, EC 1.4.4.2). Catalysed by glycine cleavage system P protein (glycine dehydrogenase): 108780848.
2) [Protein]-S8-aminomethyldihydrolipoyllysine + Tetrahydrofolate <=> Dihydrolipoylprotein + 5,10-Methylenetetrahydrofolate + Ammonia (R04125, EC 2.1.2.10). Catalysed by glycine cleavage system T protein (aminomethyltransferase): 108777331.
3) Dihydrolipoylprotein <=> Lipoylprotein. Dihydrolipoylprotein + NAD+ <=> Lipoylprotein + NADH + H+ (R03815, EC 1.8.1.4). Catalysed by dihydrolipoyl dehydrogenase: 108773589.
4) From the substrate of step 2: Glycine + Tetrahydrofolate <=> Ammonia + 5,10-Methylenetetrahydrofolate. Glycine + Tetrahydrofolate + NAD+ <=> 5,10-Methylenetetrahydrofolate + Ammonia + CO2 + NADH + H+ (R01221, EC 1.4.1.27). Catalysed by glycine cleavage system P protein (glycine dehydrogenase): 108780848; dihydrolipoyl dehydrogenase: 108773589; glycine cleavage system T protein (aminomethyltransferase): 108777331; glycine cleavage system H protein: ppl (108772836).

Fatty acid biosynthesis, initiation (module M00082, complete in this genome)
1) Acetyl-CoA <=> Malonyl-CoA. ATP + Acetyl-CoA + HCO3- <=> ADP + Orthophosphate + Malonyl-CoA (R00742, EC 6.4.1.2). Catalysed by acetyl-CoA carboxylase / biotin carboxylase 1: ACC (108779189).
2) Malonyl-CoA <=> Malonyl-[acyl-carrier protein]. Malonyl-CoA + Acyl-carrier protein <=> CoA + Malonyl-[acyl-carrier protein] (R01626, EC 2.3.1.39, 2.3.1.85). Catalysed by [acyl-carrier-protein] S-malonyltransferase: beg (108778898); fatty acid synthase, animal type: 108773892, FASN1.
3) From the substrate of step 1: Acetyl-CoA <=> Acetyl-[acyl-carrier protein]. Acetyl-CoA + Acyl-carrier protein <=> CoA + Acetyl-[acyl-carrier protein] (R01624, EC 2.3.1.85). Catalysed by fatty acid synthase, animal type: 108773892, FASN1.
4) Acetyl-[acyl-carrier protein] + Malonyl-[acyl-carrier protein] <=> Acetoacetyl-[acp]. Reaction R04355 (108773892, FASN1, 108775931), as in step 1 of module M00083.

Triacylglycerol biosynthesis (module M00089, complete in this genome)
1) sn-Glycerol 3-phosphate <=> 1-Acyl-sn-glycerol 3-phosphate. sn-Glycerol 3-phosphate + Acyl-CoA <=> 1-Acyl-sn-glycerol 3-phosphate + CoA (R00851, EC 2.3.1.15). Catalysed by glycerol-3-phosphate O-acyltransferase 1/2: mino (108772309).
2) 1-Acyl-sn-glycerol 3-phosphate <=> Phosphatidate. Phosphatidate + CoA <=> 1-Acyl-sn-glycerol 3-phosphate + Acyl-CoA (R02241, EC 2.3.1.51). Catalysed by lysophosphatidate acyltransferase: Agpat1 (108782814); lysocardiolipin and lysophospholipid acyltransferase: 108774680; lysophospholipid acyltransferase 1/2: oys (108776692); lysophosphatidic acid acyltransferase / lysophosphatidylinositol acyltransferase: 108780423.
3) Phosphatidate <=> 1,2-Diacyl-sn-glycerol. Phosphatidate + H2O <=> 1,2-Diacyl-sn-glycerol + Orthophosphate (R02239, EC 3.1.3.4). Catalysed by phospholipid phosphatase: wun (108781019); phosphatidate phosphatase LPIN: Lpin (108781706).
4) 1,2-Diacyl-sn-glycerol <=> Triacylglycerol. Triacylglycerol + CoA <=> 1,2-Diacyl-sn-glycerol + Acyl-CoA (R02251, EC 2.3.1.20). Catalysed by diacylglycerol O-acyltransferase 1: mdy (108783072).

UDP-GlcNAc biosynthesis, eukaryotes, Fru-6P => UDP-GlcNAc (module M00892, complete in this genome)
1) D-Fructose 6-phosphate <=> D-Glucosamine 6-phosphate. L-Glutamine + D-Fructose 6-phosphate <=> L-Glutamate + D-Glucosamine 6-phosphate (R00768, EC 2.6.1.16). Catalysed by glutamine---fructose-6-phosphate transaminase (isomerizing): Gfat2 (108783033).
2) D-Glucosamine 6-phosphate <=> N-Acetyl-D-glucosamine 6-phosphate. Acetyl-CoA + D-Glucosamine 6-phosphate <=> CoA + N-Acetyl-D-glucosamine 6-phosphate (R02058, EC 2.3.1.4). Catalysed by glucosamine-phosphate N-acetyltransferase: Gnpnat (108783514).
3) N-Acetyl-D-glucosamine 6-phosphate <=> N-Acetyl-alpha-D-glucosamine 1-phosphate (R08193, EC 5.4.2.3). Catalysed by phosphoacetylglucosamine mutase: nst (108776969).
4) N-Acetyl-alpha-D-glucosamine 1-phosphate <=> UDP-N-acetyl-alpha-D-glucosamine. UTP + N-Acetyl-alpha-D-glucosamine 1-phosphate <=> Diphosphate + UDP-N-acetyl-alpha-D-glucosamine (R00416, EC 2.7.7.23). Catalysed by UDP-N-acetylglucosamine/UDP-N-acetylgalactosamine diphosphorylase: mmy (108779905).

Serine biosynthesis, glycerate-3P => serine (module M00020, complete in this genome)
1) 3-Phospho-D-glycerate <=> 3-Phosphonooxypyruvate. 3-Phospho-D-glycerate + NAD+ <=> 3-Phosphonooxypyruvate + NADH + H+ (R01513, EC 1.1.1.95). Catalysed by D-3-phosphoglycerate dehydrogenase / 2-oxoglutarate reductase: 108775628.
2) 3-Phosphonooxypyruvate <=> O-Phospho-L-serine. O-Phospho-L-serine + 2-Oxoglutarate <=> 3-Phosphonooxypyruvate + L-Glutamate (R04173, EC 2.6.1.52). Catalysed by phosphoserine aminotransferase: 108781355.
3) O-Phospho-L-serine <=> L-Serine. O-Phospho-L-serine + H2O <=> L-Serine + Orthophosphate (R00582, EC 3.1.3.3). Catalysed by phosphoserine phosphatase: aay (108778006).

GABA (gamma-Aminobutyrate) shunt (module M00027, complete in this genome)
1) L-Glutamate <=> 4-Aminobutanoate. L-Glutamate <=> 4-Aminobutanoate + CO2 (R00261, EC 4.1.1.15). Catalysed by glutamate decarboxylase: Gad1 (108783076).
2) 4-Aminobutanoate <=> Succinate semialdehyde. 4-Aminobutanoate + 2-Oxoglutarate <=> Succinate semialdehyde + L-Glutamate (R01648, EC 2.6.1.19). Catalysed by 4-aminobutyrate aminotransferase / (S)-3-amino-2-methylpropionate transaminase: Gabat (108780152).
3) Succinate semialdehyde <=> Succinate. Succinate semialdehyde + NAD+ + H2O <=> Succinate + NADH + H+ (R00713, EC 1.2.1.24). Catalysed by succinate-semialdehyde dehydrogenase: Ssadh (108772443).

Adenine ribonucleotide biosynthesis, IMP => ADP,ATP (module M00049, complete in this genome)
1) IMP <=> N6-(1,2-Dicarboxyethyl)-AMP. GTP + IMP + L-Aspartate <=> GDP + Orthophosphate + N6-(1,2-Dicarboxyethyl)-AMP (R01135, EC 6.3.4.4). Catalysed by adenylosuccinate synthase: Adss (108775430).
2) N6-(1,2-Dicarboxyethyl)-AMP <=> AMP. N6-(1,2-Dicarboxyethyl)-AMP <=> Fumarate + AMP (R01083, EC 4.3.2.2). Catalysed by adenylosuccinate lyase: Adsl.
3) AMP => ADP. ATP + AMP <=> 2 ADP (R00127, EC 2.7.4.3). Catalysed by adenylate kinase: Ak6 (108774757). Alternatively: Nucleoside triphosphate + AMP <=> NDP + ADP (R00333, EC 2.7.4.10). Catalysed by nucleoside-triphosphate--adenylate kinase: Ak3 (108771917).
4) ADP <=> ATP. Reaction R00331.

Inositol phosphate metabolism, Ins(1,3,4)P3 => phytate (module M00132, complete in this genome)
1) 1D-myo-Inositol 1,3,4-trisphosphate <=> 1D-myo-Inositol 1,3,4,6-tetrakisphosphate. ATP + 1D-myo-Inositol 1,3,4-trisphosphate <=> ADP + 1D-myo-Inositol 1,3,4,6-tetrakisphosphate (R03429, EC 2.7.1.159). Catalysed by inositol-1,3,4-trisphosphate 5/6-kinase / inositol-tetrakisphosphate 1-kinase: 108772966.
2) 1D-myo-Inositol 1,3,4,6-tetrakisphosphate <=> 1D-myo-Inositol 1,3,4,5,6-pentakisphosphate. ATP + 1D-myo-Inositol 1,3,4,6-tetrakisphosphate <=> ADP + 1D-myo-Inositol 1,3,4,5,6-pentakisphosphate (R03478, EC 2.7.1.140). Catalysed by inositol-polyphosphate multikinase: Ipk2 (108778565).
3) 1D-myo-Inositol 1,3,4,5,6-pentakisphosphate <=> Phytic acid. Phytic acid + ADP <=> 1D-myo-Inositol 1,3,4,5,6-pentakisphosphate + ATP (R05202, EC 2.7.1.158). Catalysed by inositol-pentakisphosphate 2-kinase: 108771381.

Acylglycerol degradation (module M00098, complete in this genome)
1) Triacylglycerol <=> 1,2-Diacyl-sn-glycerol. Triacylglycerol + H2O <=> 1,2-Diacyl-sn-glycerol + Fatty acid (R02250, EC 3.1.1.3). Catalysed by pancreatic triacylglycerol lipase: 108776798; patatin-like phospholipase domain-containing protein 2: bmm (108780166).
2) 1,2-Diacyl-sn-glycerol <=> 1-Acylglycerol. 1,2-Diacyl-sn-glycerol + H2O <=> 1-Acylglycerol + Fatty acid (R02687, EC 3.1.1.3). Catalysed by pancreatic triacylglycerol lipase: 108776798; patatin-like phospholipase domain-containing protein 2: bmm.
3) 1-Acylglycerol <=> Glycerol. 1-Acylglycerol + H2O <=> Glycerol + Fatty acid (R01351, EC 3.1.1.23). Catalysed by abhydrolase domain-containing protein 16A: 108777218.

Phosphatidylcholine (PC) biosynthesis, choline => PC (module M00090, complete in this genome)
1) Choline <=> Choline phosphate. ATP + Choline <=> ADP + Choline phosphate (R01021, EC 2.7.1.32). Catalysed by choline/ethanolamine kinase: 108773597.
2) Choline phosphate <=> CDP-choline. CTP + Choline phosphate <=> Diphosphate + CDP-choline (R01890, EC 2.7.7.15). Catalysed by choline-phosphate cytidylyltransferase: 108776434.
3) CDP-choline <=> Phosphatidylcholine. CDP-choline + 1,2-Diacyl-sn-glycerol <=> CMP + Phosphatidylcholine (R01321, EC 2.7.8.2). Catalysed by choline/ethanolamine phosphotransferase: bbc (108783477).

Phosphatidylethanolamine (PE) biosynthesis, ethanolamine => PE (module M00092, complete in this genome)
1) Ethanolamine <=> Ethanolamine phosphate. ATP + Ethanolamine <=> ADP + Ethanolamine phosphate (R01468, EC 2.7.1.82). Catalysed by ethanolamine kinase: eas (108777472); choline/ethanolamine kinase: 108773597.
2) Ethanolamine phosphate <=> CDP-ethanolamine. CTP + Ethanolamine phosphate <=> Diphosphate + CDP-ethanolamine (R02038, EC 2.7.7.14). Catalysed by ethanolamine-phosphate cytidylyltransferase: Pect (108782904).
3) CDP-ethanolamine <=> Phosphatidylethanolamine. CDP-ethanolamine + 1,2-Diacyl-sn-glycerol <=> CMP + Phosphatidylethanolamine (R02057, EC 2.7.8.1). Catalysed by ethanolaminephosphotransferase: 108777854; choline/ethanolamine phosphotransferase: bbc.

Glycogen biosynthesis, glucose-1P => glycogen/starch (module M00854, complete in this genome)
1) D-Glucose 1-phosphate <=> UDP-glucose. UTP + D-Glucose 1-phosphate <=> Diphosphate + UDP-glucose (R00289, EC 2.7.7.9). Catalysed by UTP--glucose-1-phosphate uridylyltransferase: UGP (108776238).
2) UDP-glucose <=> Amylose. UDP-glucose + Amylose <=> UDP + Amylose (R00292, EC 2.4.1.11). Catalysed by glycogen synthase: GlyS (108781141); glycogenin: Gyg (108780513).
3) From the substrate of step 1: D-Glucose 1-phosphate <=> ADP-glucose. Reaction R00948.
4) ADP-glucose <=> Amylose. Reaction R02421.
5) Amylose <=> Starch (R02110, EC 2.4.1.18). Catalysed by 1,4-alpha-glucan branching enzyme: AGBE (108776662).

Lipoic acid biosynthesis, animals and bacteria, octanoyl-ACP => dihydrolipoyl-H => dihydrolipoyl-E2 (module M00883, complete in this genome)
1) Octanoyl-[acp] <=> [Glycine cleavage system H]-N6-octanoyl-L-lysine. Octanoyl-[acp] + Glycine cleavage system H <=> [Glycine cleavage system H]-N6-octanoyl-L-lysine + Acyl-carrier protein (R12428, EC 2.3.1.181). Catalysed by lipoyl(octanoyl) transferase 2: Lipt2 (108780434).
2) [Glycine cleavage system H]-N6-octanoyl-L-lysine <=> Dihydrolipoylprotein. [Glycine cleavage system H]-N6-octanoyl-L-lysine + [Fe-S] cluster scaffold protein carrying a [4Fe-4S]2+ cluster + 2 S-Adenosyl-L-methionine + 2 Reduced [2Fe-2S] ferredoxin + 8 H+ <=> Dihydrolipoylprotein + [Fe-S] cluster scaffold protein + 2 Hydrogen sulfide + 4 Fe2+ + 2 L-Methionine + 2 5'-Deoxyadenosine + 2 Oxidized [2Fe-2S] ferredoxin (R12424, EC 2.8.1.8). Catalysed by lipoyl synthase: Las (108783417).
3) Dihydrolipoylprotein <=> Enzyme N6-(dihydrolipoyl)lysine. Dihydrolipoylprotein + Lipoyl-carrier protein E2 <=> Glycine cleavage system H + Enzyme N6-(dihydrolipoyl)lysine (R12432, EC 2.3.1.204). Catalysed by lipoyltransferase 1: Lipt1 (108780598).

GPI-anchor remodeling (module M00983, complete in this genome)
1) C22970 <=> C22971. C22970 + H2O <=> C22971 + Hexadecanoic acid (R13398, EC 3.-.-.-). Catalysed by GPI inositol-deacylase: PGAP1 (108772617).
2) C22971 <=> C22963. C22971 + H2O <=> C22963 + Ethanolamine phosphate (R13399, EC 3.1.-.-). Catalysed by ethanolamine phosphate phosphodiesterase: PGAP5 (108777101).
3) C22963 <=> C22964. C22963 + H2O <=> C22964 + Unsaturated fatty acid (R13394, EC 3.1.1.-). Catalysed by post-GPI attachment to proteins factor 3: PGAP3 (108774082).
4) C22964 <=> C22965. Reaction R13396.

C10-C20 isoprenoid biosynthesis, non-plant eukaryotes (module M00367, complete in this genome)
1) Dimethylallyl diphosphate + Isopentenyl diphosphate <=> Geranyl diphosphate. Dimethylallyl diphosphate + Isopentenyl diphosphate <=> Diphosphate + Geranyl diphosphate (R01658, EC 2.5.1.1). Catalysed by farnesyl diphosphate synthase: 108780862, 108780863, 108780865.
2) Geranyl diphosphate + Isopentenyl diphosphate <=> trans,trans-Farnesyl diphosphate. Geranyl diphosphate + Isopentenyl diphosphate <=> Diphosphate + trans,trans-Farnesyl diphosphate (R02003, EC 2.5.1.10). Catalysed by farnesyl diphosphate synthase: 108780862, 108780863, 108780865.
3) trans,trans-Farnesyl diphosphate + Isopentenyl diphosphate <=> Geranylgeranyl diphosphate. Reaction R02061.

Cysteine biosynthesis, homocysteine + serine => cysteine (module M00338, complete in this genome)
1) L-Serine + L-Homocysteine <=> L-Cystathionine. L-Serine + L-Homocysteine <=> L-Cystathionine + H2O (R01290, EC 4.2.1.22). Catalysed by cystathionine beta-synthase: Cbs (108771492).
2) L-Cystathionine <=> L-Cysteine. L-Cystathionine + H2O <=> L-Cysteine + Ammonia + 2-Oxobutanoate (R01001, EC 4.4.1.1). Catalysed by cystathionine gamma-lyase: Cth (108781832).

Glutathione biosynthesis, glutamate => glutathione (module M00118, complete in this genome)
1) L-Glutamate <=> gamma-L-Glutamyl-L-cysteine. ATP + L-Glutamate + L-Cysteine <=> ADP + Orthophosphate + gamma-L-Glutamyl-L-cysteine (R00894, EC 6.3.2.2). Catalysed by glutamate---cysteine ligase catalytic subunit: Gclc (108777326); glutamate---cysteine ligase regulatory subunit: Gclm (108772075).
2) gamma-L-Glutamyl-L-cysteine <=> Glutathione. ATP + gamma-L-Glutamyl-L-cysteine + Glycine <=> ADP + Orthophosphate + Glutathione (R00497, EC 6.3.2.3). Catalysed by glutathione synthase: 108773999, 108782446.

Proline biosynthesis, glutamate => proline (module M00015, complete in this genome)
1) L-Glutamate <=> L-Glutamyl 5-phosphate. ATP + L-Glutamate <=> ADP + L-Glutamyl 5-phosphate (R00239, EC 2.7.2.11). Catalysed by delta-1-pyrroline-5-carboxylate synthetase: P5CS (108779869).
2) L-Glutamyl 5-phosphate <=> L-Glutamate 5-semialdehyde. L-Glutamate 5-semialdehyde + Orthophosphate + NADP+ <=> L-Glutamyl 5-phosphate + NADPH + H+ (R03313, EC 1.2.1.41). Catalysed by delta-1-pyrroline-5-carboxylate synthetase: P5CS.
3) L-Glutamate 5-semialdehyde <=> (S)-1-Pyrroline-5-carboxylate. L-Glutamate 5-semialdehyde <=> (S)-1-Pyrroline-5-carboxylate + H2O (R03314). Non-enzymatic.
4) (S)-1-Pyrroline-5-carboxylate <=> L-Proline. Reaction R01251.

Sphingosine degradation (module M00100, complete in this genome)
1) Sphingosine <=> Sphingosine 1-phosphate. Sphingosine + ATP <=> Sphingosine 1-phosphate + ADP (R01926, EC 2.7.1.91). Catalysed by sphingosine kinase: Sk2 (108774964).
2) Sphingosine 1-phosphate <=> Ethanolamine phosphate. Sphingosine 1-phosphate <=> Ethanolamine phosphate + Hexadecenal (R06516, EC 4.1.2.27). Catalysed by sphinganine-1-phosphate aldolase: Sply (108773466).

Glycogen degradation, glycogen => glucose-6P (module M00855, complete in this genome)
1) Starch <=> D-Glucose 1-phosphate. Starch + Orthophosphate <=> Amylose + D-Glucose 1-phosphate (R02111, EC 2.4.1.1). Catalysed by glycogen phosphorylase: Glyp (108782364); glycogen debranching enzyme: 108781811.
2) D-Glucose 1-phosphate <=> D-Glucose 6-phosphate (R08639, EC 5.4.2.2). Catalysed by phosphoglucomutase: Pgm1 (108781956).

Proline degradation, proline => glutamate (module M00970, complete in this genome)
1) L-Proline <=> (S)-1-Pyrroline-5-carboxylate. L-Proline + Quinone <=> (S)-1-Pyrroline-5-carboxylate + Hydroquinone (R01253, EC 1.5.5.2). Catalysed by proline dehydrogenase: slgA (108778062).
2) (S)-1-Pyrroline-5-carboxylate <=> L-Glutamate 5-semialdehyde. L-Glutamate 5-semialdehyde <=> (S)-1-Pyrroline-5-carboxylate + H2O (R03314). Non-enzymatic.
3) L-Glutamate 5-semialdehyde <=> L-Glutamate. L-Glutamate 5-semialdehyde + NADP+ + H2O <=> L-Glutamate + NADPH + H+ (R13148, EC 1.2.1.88). Catalysed by 1-pyrroline-5-carboxylate dehydrogenase: P5CDh1 (108778148).
